iJN746 (SophiaSantos/DesignOptimizationMicrobialCommunities), a genome-scale metabolic model of Pseudomonas putida KT2440: subsystems with one or two reactions

Purine metabolism
1. glutamine phosphoribosyldiphosphate amidotransferase (GLUPRT), EC 2.4.2.14
   L-Glutamine + H2O + 5-Phospho-alpha-D-ribose 1-diphosphate -> L-Glutamate + Diphosphate + 5-Phospho-beta-D-ribosylamine  (cytoplasm)
   Genes: PP_2000

Methane Metabolism
1. quinohemoprotein alcohol dehydrogenase (FALDDH)
   2 Ferrocytochrome c + O2 + 2 Formaldehyde -> 4 H+ + 2 Formate + 2 Cytochrome c  (cytoplasm)
   Genes: PP_2674
2. formate dehydrogenase (FDH), EC 1.2.1.2
   NAD+ + Formate -> NADH + CO2  (cytoplasm)
   Genes: (PP_0490 and PP_0491 and PP_0492) or (PP_2183 and PP_2184 and PP_2185 and PP_2186)

Glutamate metabolism
1. UDP-N-acetylmuramoyl-L-alanine synthetase (UAMAS), EC 6.3.2.8
   L-Alanine + ATP + UDP-N-acetylmuramate -> H+ + Phosphate + ADP + UDP-N-acetylmuramoyl-L-alanine  (cytoplasm)
   Genes: PP_1338

Pyruvate Met
1. D-lactate dehydrogenase (LDH_D), EC 1.1.1.28
   NAD+ + D-Lactate <-> H+ + Pyruvate + NADH  (cytoplasm)
   Genes: PP_1649
2. L-Lactate dehydrogenase (ubiquinone) (_L_LACD2)
   L-Lactate + Ubiquinone-8 -> Pyruvate + Ubiquinol-8  (cytoplasm)
   Genes: PP_4736

Fructose Metabolism
1. D-fructose transport via PEP:Pyr PTS (FRUpts)
   D-Fructose [extracellular] + Phosphoenolpyruvate [cytoplasm] -> Pyruvate [cytoplasm] + D-Fructose 1-phosphate [cytoplasm]
   Genes: PP_0793 and PP_0795
2. fructose-1-phosphate kinase reversible (FRUK_r), EC 2.7.1.56
   ATP + D-Fructose 1-phosphate <-> H+ + D-Fructose 1,6-bisphosphate + ADP  (cytoplasm)
   Genes: PP_0794

Thiamine Metabolism
1. 4-amino-2-methyl-5-phosphomethylpyrimidine synthetase (AMPMS2)
   NAD+ + 5-amino-1-(5-phospho-D-ribosyl)imidazole + H2O -> 3 H+ + 2 Formate + NADH + 4-Amino-2-methyl-5-phosphomethylpyrimidine  (cytoplasm)
   Genes: PP_4922
2. hydroxymethylpyrimidine kinase (ATP) (HMPK1), EC 2.7.1.49
   ATP + 4-Amino-5-hydroxymethyl-2-methylpyrimidine -> H+ + 4-Amino-2-methyl-5-phosphomethylpyrimidine + ADP  (cytoplasm)
   Genes: PP_4782

others
1. NADPH Quinone Reductase (Ubiquinone-8) (NADPHQR2)
   H+ + NADPH + Ubiquinone-8 -> NADP+ + Ubiquinol-8  (cytoplasm)
   Genes: PP_0072 or PP_3606

Other
1. catalase (CAT), EC 1.11.1.21, 1.11.1.6
   2 Hydrogen peroxide -> 2 H2O + O2  (cytoplasm)
   Genes: PP_0115 or PP_0481 or PP_2887

Glycine and Serine Metabolism
1. L-allo-Threonine Aldolase (THRA2r)
   L-Allo-threonine <-> Acetaldehyde + Glycine  (cytoplasm)
   Genes: PP_0321

Glutathione Metabolism
1. glutathione peridoxase (GTHP)
   Hydrogen peroxide + 2 Reduced glutathione <-> Oxidized glutathione + 2 H2O  (cytoplasm)
   Genes: PP_0777 or PP_1686 or PP_1874